# Cardiolipin Biosynthesis CL(8:0/11:0/11:0/18:2(9Z,11Z)) (SMP0226593)

Organism: Homo sapiens
Category: Metabolite Pathway / Metabolic

## Summary
Cardiolipin (CL) is an important component of the inner mitochondrial membrane where it constitutes about 20% of the total lipid composition. It is essential for the optimal function of numerous enzymes that are involved in mitochondrial energy metabolism (Wikipedia). Cardiolipin biosynthesis occurs mainly in the mitochondria, but there also exists an alternative synthesis route for CDP-diacylglycerol that takes place in the endoplasmic reticulum. This second route may supplement this pathway. All membrane-localized enzymes are coloured dark green in the image. First, dihydroxyacetone phosphate (or glycerone phosphate) from glycolysis is used by the cytosolic enzyme glycerol-3-phosphate dehydrogenase [NAD(+)] to synthesize sn-glycerol 3-phosphate. Second, the mitochondrial outer membrane enzyme glycerol-3-phosphate acyltransferase esterifies an acyl-group to the sn-1 position of sn-glycerol 3-phosphate to form 1-acyl-sn-glycerol 3-phosphate (lysophosphatidic acid or LPA). Third, the enzyme 1-acyl-sn-glycerol-3-phosphate acyltransferase converts LPA into phosphatidic acid (PA or 1,2-diacyl-sn-glycerol 3-phosphate) by esterifying an acyl-group to the sn-2 position of the glycerol backbone. PA is then transferred to the inner mitochondrial membrane to continue cardiolipin synthesis. Fourth, magnesium-dependent phosphatidate cytidylyltransferase catalyzes the conversion of PA into CDP-diacylglycerol. Fifth, CDP-diacylglycerol--glycerol-3-phosphate 3-phosphatidyltransferase synthesizes phosphatidylglycerophosphate (PGP). Sixth, phosphatidylglycerophosphatase and protein-tyrosine phosphatase dephosphorylates PGP to form phosphatidylglycerol (PG). Last, cardiolipin synthase catalyzes the synthesis of cardiolipin by transferring a phosphatidyl group from a second CDP-diacylglycerol to PG. It requires a divalent metal cation cofactor.

## Proteins
Glycerol-3-phosphate dehydrogenase [NAD(+)], cytoplasmic (GPD1, P21695); 1-Acyl-sn-glycerol-3-phosphate acyltransferase epsilon (AGPAT5, Q9NUQ2); Phosphatidate cytidylyltransferase 2 (CDS2, O95674); CDP-diacylglycerol--glycerol-3-phosphate 3-phosphatidyltransferase, mitochondrial (PGS1, Q32NB8); Phosphatidylglycerophosphatase and protein-tyrosine phosphatase 1 (PTPMT1, Q8WUK0); Cardiolipin synthase (CRLS1, Q9UJA2); Glycerol-3-phosphate acyltransferase

## Genes in the diagram
GPAM

## Metabolites
Coenzyme A; Cytidine monophosphate; Cytidine triphosphate; Dihydroxyacetone phosphate; Glycerol 3-phosphate; Hydrogen Ion; LysoPA(8:0/0:0); NAD; NADH; Octanoyl-CoA; PG(16:0/16:0); Phosphate; Pyrophosphate; Undecanoyl-CoA; Water

## Reactions among these elements
1. Dihydroxyacetone phosphate + NADH => Glycerol 3-phosphate + NAD; catalysed by Glycerol-3-phosphate dehydrogenase [NAD(+)], cytoplasmic (GPD1)
2. Octanoyl-CoA + Glycerol 3-phosphate => Coenzyme A + LysoPA(8:0/0:0); catalysed by Glycerol-3-phosphate acyltransferase (GPAM)

## References
PMID 16678169, PMID 21173190, PMID 22409430, PMID 16460752, PMID 24549054, PMID 7772607, PMID 14702039, PMID 17974005